Organism: Aeromonas media WS
Category: Metabolite Pathway / Metabolic
Propagated by homology from SMP0631190

Description:
Phospholipids are membrane components in E. coli. The major phospholipids of E. coli are phosphatidylethanolamine, phosphatidylglycerol, and cardiolipin. All phospholipids contain sn-glycerol-3-phosphate esterified with fatty acids at the sn-1 and sn-2 positions. The reaction starts from a glycerone phosphate (dihydroxyacetone phosphate) produced in glycolysis. The glycerone phosphate is transformed into an sn-glycerol 3-phosphate (glycerol 3 phosphate) by NADPH-driven glycerol-3-phosphate dehydrogenase. sn-Glycerol 3-phosphate is transformed to a 1-acyl-sn-glycerol 3-phosphate (lysophosphatidic acid). This can be achieved by an sn-glycerol-3-phosphate acyltransferase that interacts either with a long-chain acyl-CoA or with an acyl-[acp]. The 1-acyl-sn-glycerol 3-phosphate is transformed into a 1,2-diacyl-sn-glycerol 3-phosphate (phosphatidic acid) through a 1-acylglycerol-3-phosphate O-acyltransferase. This compound is then converted into a CPD-diacylglycerol through a CTP phosphatidate cytididyltransferase. CPD-diacylglycerol can be transformed either into an L-1-phosphatidylserine or an L-1-phosphatidylglycerol-phosphate through a phosphatidylserine synthase or a phosphatidylglycerophosphate synthase, respectively. The L-1-phosphatidylserine transforms into L-1-phosphatidylethanolamine through a phosphatidylserine decarboxylase. On the other hand, L-1-phosphatidylglycerol-phosphate gets transformed into an L-1-phosphatidyl-glycerol through a phosphatidylglycerophosphatase. These 2 products combine to produce a cardiolipin and an ethanolamine. The L-1 phosphatidyl-glycerol can also interact with cardiolipin synthase resulting in a glycerol and a cardiolipin.

Pathway: Cardiolipin Biosynthesis CL(14:1(7Z)/14:1(7Z)/14:1(7Z)/14:1(7Z)) (SMP0672863)